GCA_000024265.1 (dienerlab/2026_strain_course): anteiso-branched-chain fatty acid biosynthesis
Organism: an organism or community that the file does not name
87 reactions and 15 genes.

1. L-Leucine:2-oxoglutarate aminotransferase (rxn00806_c0), EC 2.6.1.42
   2-Oxoglutarate + L-Leucine <=> L-Glutamate + 4MOP  (cytosol)
   Genes: CP001726_1_382

2. L-Valine:2-oxoglutarate aminotransferase (rxn00903_c0), EC 2.6.1.42
   2-Oxoglutarate + L-Valine <=> L-Glutamate + 3-Methyl-2-oxobutanoate  (cytosol)
   Genes: CP001726_1_382

3. L-Isoleucine:2-oxoglutarate aminotransferase (rxn01575_c0), EC 2.6.1.42
   2-Oxoglutarate + L-Isoleucine <=> L-Glutamate + 3MOP  (cytosol)
   Genes: CP001726_1_382

4. Dodecanoyl-[acyl-carrier protein]:malonyl-CoA C-acyltransferase(decarboxylating, oxoacyl- and enoyl-reducing) (rxn05324_c0), EC 2.3.1.85, 2.3.1.86
   H+ + NADH + (2E)-Dodecenoyl-[acp] => NAD + Dodecanoyl-ACP  (cytosol)
   Genes: CP001726_1_1790 or CP001726_1_1815 or CP001726_1_1828 or CP001726_1_1850 or CP001726_1_1985 or CP001726_1_2874 or CP001726_1_3093

5. dodecanoyl-[acyl-carrier-protein]:malonyl-[acyl-carrier-protein] C-acyltransferase (decarboxylating) (rxn05345_c0), EC 2.3.1.85, 2.3.1.86
   H+ + Dodecanoyl-ACP + Malonyl-acyl-carrierprotein- => CO2 + 3-oxotetradecanoyl-acp + ACP  (cytosol)
   Genes: CP001726_1_1790 or CP001726_1_1815 or CP001726_1_1828 or CP001726_1_1850 or CP001726_1_1982 or CP001726_1_1983 or CP001726_1_2874 or CP001726_1_2883 or CP001726_1_3093

6. (3R)-3-Hydroxytetradecanoyl-[acyl-carrier-protein]:NADP+ oxidoreductase (rxn05342_c0), EC 2.3.1.85, 2.3.1.86
   NADP + HMA <=> H+ + NADPH + 3-oxotetradecanoyl-acp  (cytosol)
   Genes: CP001726_1_1790 or CP001726_1_1815 or CP001726_1_1828 or CP001726_1_1850 or CP001726_1_1983 or CP001726_1_2874 or CP001726_1_3093

7. Dodecanoyl-[acyl-carrier-protein] hydrolase (rxn06556_c0), EC 3.1.2.21
   H2O + Dodecanoyl-ACP => H+ + ACP + ddca  (cytosol)
   Genes: CP001726_1_1541 or CP001726_1_1550 or CP001726_1_2300 or CP001726_1_569

8. (3R)-3-Hydroxybutanoyl-[acyl-carrier-protein] hydro-lyase (rxn05329_c0), EC 4.2.1.59
   (R)-3-Hydroxybutanoyl-[acyl-carrier protein] => H2O + But-2-enoyl-[acyl-carrier protein]  (cytosol)

9. Butyryl-[acyl-carrier protein]:malonyl-CoA C-acyltransferase(decarboxylating, oxoacyl- and enoyl-reducing) (rxn05322_c0), EC 2.3.1.85, 2.3.1.86
   H+ + NADH + But-2-enoyl-[acyl-carrier protein] => NAD + Butyryl-ACP  (cytosol)
   Genes: CP001726_1_1790 or CP001726_1_1815 or CP001726_1_1828 or CP001726_1_1850 or CP001726_1_1985 or CP001726_1_2874 or CP001726_1_3093

10. butyryl-[acyl-carrier protein]:malonyl-[acyl-carrier-protein] C-acyltransferase (decarboxylating) (rxn05346_c0), EC 2.3.1.85, 2.3.1.86
   H+ + Butyryl-ACP + Malonyl-acyl-carrierprotein- => CO2 + 3-Oxohexanoyl-[acp] + ACP  (cytosol)
   Genes: CP001726_1_1790 or CP001726_1_1815 or CP001726_1_1828 or CP001726_1_1850 or CP001726_1_1982 or CP001726_1_1983 or CP001726_1_2874 or CP001726_1_2883 or CP001726_1_3093

11. (3R)-3-Hydroxyhexanoyl-[acyl-carrier-protein]:NADP+ oxidoreductase (rxn05337_c0), EC 2.3.1.85, 2.3.1.86
   NADP + D-3-Hydroxyhexanoyl-[acp] <=> H+ + NADPH + 3-Oxohexanoyl-[acp]  (cytosol)
   Genes: CP001726_1_1790 or CP001726_1_1815 or CP001726_1_1828 or CP001726_1_1850 or CP001726_1_1983 or CP001726_1_2874 or CP001726_1_3093

12. Butyryl-[acyl-carrier protein]:malonyl-CoA C-acyltransferase(decarboxylating, oxoacyl- and enoyl-reducing and thioester-hydrolysing) (rxn05353_c0), EC 1.3.1.10, 1.3.1.104, 1.3.1.39
   H+ + NADPH + But-2-enoyl-[acyl-carrier protein] => NADP + Butyryl-ACP  (cytosol)
   Genes: CP001726_1_1985

13. 3-hydroxyacyl-[acyl-carrier-protein] dehydratase (n-C4:0) (rxn07981_c0), EC 4.2.1.59
   (R)-3-Hydroxyacyl-[acyl-carrier protein] <=> H2O + But-2-enoyl-[acyl-carrier protein]  (cytosol)

14. (3R)-3-Hydroxybutanoyl-[acyl-carrier-protein] hydro-lyase (rxn05330_c0), EC 2.3.1.85, 2.3.1.86
   D-3-Hydroxyhexanoyl-[acp] <=> H2O + (2E)-Hexenoyl-[acp]  (cytosol)
   Genes: CP001726_1_1790 or CP001726_1_1815 or CP001726_1_1828 or CP001726_1_1850 or CP001726_1_1983 or CP001726_1_2874 or CP001726_1_3093

15. Hexanoyl-[acyl-carrier protein]:malonyl-CoA C-acyltransferase(decarboxylating, oxoacyl- and enoyl-reducing) (rxn05326_c0), EC 2.3.1.85, 2.3.1.86
   H+ + NADH + (2E)-Hexenoyl-[acp] => NAD + Hexanoyl-ACP  (cytosol)
   Genes: CP001726_1_1790 or CP001726_1_1815 or CP001726_1_1828 or CP001726_1_1850 or CP001726_1_1985 or CP001726_1_2874 or CP001726_1_3093

16. hexanoyl-[acyl-carrier protein]:malonyl-[acyl-carrier-protein] C-acyltransferase (decarboxylating) (rxn05350_c0), EC 2.3.1.85, 2.3.1.86
   H+ + Hexanoyl-ACP + Malonyl-acyl-carrierprotein- => CO2 + 3-oxooctanoyl-acp + ACP  (cytosol)
   Genes: CP001726_1_1790 or CP001726_1_1815 or CP001726_1_1828 or CP001726_1_1850 or CP001726_1_1982 or CP001726_1_1983 or CP001726_1_2874 or CP001726_1_2883 or CP001726_1_3093

17. (3R)-3-Hydroxyoctanoyl-[acyl-carrier-protein]:NADP+ oxidoreductase (rxn05341_c0), EC 2.3.1.85, 2.3.1.86
   NADP + (R)-3-Hydroxyoctanoyl-[acyl-carrier protein] <=> H+ + NADPH + 3-oxooctanoyl-acp  (cytosol)
   Genes: CP001726_1_1790 or CP001726_1_1815 or CP001726_1_1828 or CP001726_1_1850 or CP001726_1_1983 or CP001726_1_2874 or CP001726_1_3093

18. Hexanoyl-[acyl-carrier protein]:oxoacyl- and enoyl-reducing and thioester-hydrolysing) (rxn05357_c0), EC 2.3.1.85, 2.3.1.86
   H+ + NADPH + (2E)-Hexenoyl-[acp] => NADP + Hexanoyl-ACP  (cytosol)
   Genes: CP001726_1_1790 or CP001726_1_1815 or CP001726_1_1828 or CP001726_1_1850 or CP001726_1_1985 or CP001726_1_2874 or CP001726_1_3093

19. (3R)-3-Hydroxypalmitoyl-[acyl-carrier-protein] hydro-lyase (rxn05332_c0), EC 2.3.1.85, 2.3.1.86
   R-3-hydroxypalmitoyl-acyl-carrierprotein- <=> H2O + (2E)-Hexadecenoyl-[acp]  (cytosol)
   Genes: CP001726_1_1790 or CP001726_1_1815 or CP001726_1_1828 or CP001726_1_1850 or CP001726_1_1983 or CP001726_1_2874 or CP001726_1_3093

20. Hexadecanoyl-[acyl-carrier protein]:malonyl-CoA C-acyltransferase(decarboxylating, oxoacyl- and enoyl-reducing) (rxn05328_c0), EC 2.3.1.85, 2.3.1.86
   H+ + NADH + (2E)-Hexadecenoyl-[acp] => NAD + hexadecanoyl-acp  (cytosol)
   Genes: CP001726_1_1790 or CP001726_1_1815 or CP001726_1_1828 or CP001726_1_1850 or CP001726_1_1985 or CP001726_1_2874 or CP001726_1_3093

21. Hexadecanoyl-[acyl-carrier protein:malonyl-CoA C-acyltransferase(decarboxylating, oxoacyl- and enoyl-reducing and thioester-hydrolysing) (rxn05354_c0), EC 2.3.1.85, 2.3.1.86
   H+ + NADPH + (2E)-Hexadecenoyl-[acp] => NADP + hexadecanoyl-acp  (cytosol)
   Genes: CP001726_1_1790 or CP001726_1_1815 or CP001726_1_1828 or CP001726_1_1850 or CP001726_1_1985 or CP001726_1_2874 or CP001726_1_3093

22. trans hexadecenoyl-[acp] reductase (rxn08392_c0), EC 1.3.1.9
   H+ + NADH + (2E)-Hexadecenoyl-[acp] => NAD + Palmitoyl-ACP  (cytosol)
   Genes: CP001726_1_1985

23. trans hexadecenoyl-[acp] reductase (NADPH, B-specific) (rxn08393_c0), EC 1.3.1.10, 1.3.1.104, 1.3.1.39
   H+ + NADPH + (2E)-Hexadecenoyl-[acp] <=> NADP + Palmitoyl-ACP  (cytosol)
   Genes: CP001726_1_1985

24. (3R)-3-Hydroxybutanoyl-[acyl-carrier-protein] hydro-lyase (rxn05334_c0), EC 2.3.1.85, 2.3.1.86
   (R)-3-Hydroxyoctanoyl-[acyl-carrier protein] => H2O + (2E)-Octenoyl-[acp]  (cytosol)
   Genes: CP001726_1_1790 or CP001726_1_1815 or CP001726_1_1828 or CP001726_1_1850 or CP001726_1_1983 or CP001726_1_2874 or CP001726_1_3093

25. Octanoyl-[acyl-carrier protein]:malonyl-CoA C-acyltransferase(decarboxylating, oxoacyl- and enoyl-reducing) (rxn05325_c0), EC 2.3.1.85, 2.3.1.86
   H+ + NADH + (2E)-Octenoyl-[acp] => NAD + Octanoyl-ACP  (cytosol)
   Genes: CP001726_1_1790 or CP001726_1_1815 or CP001726_1_1828 or CP001726_1_1850 or CP001726_1_1985 or CP001726_1_2874 or CP001726_1_3093

26. Octanoyl-[acyl-carrier protein]:malonyl-[acyl-carrier-protein] C-acyltransferase (decarboxylating) (rxn05343_c0), EC 2.3.1.85, 2.3.1.86
   H+ + Octanoyl-ACP + Malonyl-acyl-carrierprotein- => CO2 + 3-oxodecanoyl-acp + ACP  (cytosol)
   Genes: CP001726_1_1790 or CP001726_1_1815 or CP001726_1_1828 or CP001726_1_1850 or CP001726_1_1982 or CP001726_1_1983 or CP001726_1_2874 or CP001726_1_2883 or CP001726_1_3093

27. (3R)-3-Hydroxydecanoyl-[acyl-carrier-protein]:NADP+ oxidoreductase (rxn05338_c0), EC 2.3.1.85, 2.3.1.86
   H+ + NADPH + 3-oxodecanoyl-acp => NADP + (R)-3-Hydroxydecanoyl-[acyl-carrier protein]  (cytosol)
   Genes: CP001726_1_1790 or CP001726_1_1815 or CP001726_1_1828 or CP001726_1_1850 or CP001726_1_1983 or CP001726_1_2874 or CP001726_1_3093

28. (3R)-3-Hydroxybutanoyl-[acyl-carrier-protein] hydro-lyase (rxn05333_c0), EC 2.3.1.85, 2.3.1.86
   (R)-3-Hydroxydecanoyl-[acyl-carrier protein] <=> H2O + (2E)-Decenoyl-[acp]  (cytosol)
   Genes: CP001726_1_1790 or CP001726_1_1815 or CP001726_1_1828 or CP001726_1_1850 or CP001726_1_1983 or CP001726_1_2874 or CP001726_1_3093

29. Decanoyl-[acyl-carrier protein]:malonyl-CoA C-acyltransferase(decarboxylating, oxoacyl- and enoyl-reducing) (rxn05327_c0), EC 2.3.1.85, 2.3.1.86
   H+ + NADH + (2E)-Decenoyl-[acp] => NAD + Decanoyl-ACP  (cytosol)
   Genes: CP001726_1_1790 or CP001726_1_1815 or CP001726_1_1828 or CP001726_1_1850 or CP001726_1_1985 or CP001726_1_2874 or CP001726_1_3093

30. Decanoyl-[acyl-carrier protein]:malonyl-[acyl-carrier-protein] C-acyltransferase (decarboxylating) (rxn05348_c0), EC 2.3.1.85, 2.3.1.86
   H+ + Decanoyl-ACP + Malonyl-acyl-carrierprotein- => CO2 + 3-oxododecanoyl-acp + ACP  (cytosol)
   Genes: CP001726_1_1790 or CP001726_1_1815 or CP001726_1_1828 or CP001726_1_1850 or CP001726_1_1982 or CP001726_1_1983 or CP001726_1_2874 or CP001726_1_2883 or CP001726_1_3093

31. (3R)-3-Hydroxydodecanoyl-[acyl-carrier-protein]:NADP+ oxidoreductase (rxn05340_c0), EC 2.3.1.85, 2.3.1.86
   NADP + D-3-Hydroxydodecanoyl-[acp] <=> H+ + NADPH + 3-oxododecanoyl-acp  (cytosol)
   Genes: CP001726_1_1790 or CP001726_1_1815 or CP001726_1_1828 or CP001726_1_1850 or CP001726_1_1983 or CP001726_1_2874 or CP001726_1_3093

32. fatty-acyl-ACP hydrolase (rxn08433_c0), EC 3.1.2.14
   H2O + Decanoyl-ACP => H+ + ACP + Decanoate  (cytosol)

33. Decanoyl-[acyl-carrier protein]:malonyl-CoA C-acyltransferase(decarboxylating, oxoacyl- and enoyl-reducing and thioester-hydrolysing) (rxn05356_c0), EC 2.3.1.85, 2.3.1.86
   H+ + NADPH + (2E)-Decenoyl-[acp] => NADP + Decanoyl-ACP  (cytosol)
   Genes: CP001726_1_1790 or CP001726_1_1815 or CP001726_1_1828 or CP001726_1_1850 or CP001726_1_1985 or CP001726_1_2874 or CP001726_1_3093

34. fatty-acyl-ACP hydrolase (rxn08438_c0), EC 3.1.2.14
   H2O + Octanoyl-ACP => H+ + ACP + octanoate  (cytosol)

35. Octanoyl-[acyl-carrier protein]:malonyl-CoA C-acyltransferase(decarboxylating, oxoacyl- and enoyl-reducing and thioester-hydrolysing) (rxn05352_c0), EC 2.3.1.85, 2.3.1.86
   H+ + NADPH + (2E)-Octenoyl-[acp] => NADP + Octanoyl-ACP  (cytosol)
   Genes: CP001726_1_1790 or CP001726_1_1815 or CP001726_1_1828 or CP001726_1_1850 or CP001726_1_1985 or CP001726_1_2874 or CP001726_1_3093

36. (3R)-3-Hydroxypalmitoyl-[acyl-carrier-protein] hydro-lyase (rxn05335_c0), EC 2.3.1.85, 2.3.1.86
   HMA <=> H2O + (2E)-Tetradecenoyl-[acp]  (cytosol)
   Genes: CP001726_1_1790 or CP001726_1_1815 or CP001726_1_1828 or CP001726_1_1850 or CP001726_1_1983 or CP001726_1_2874 or CP001726_1_3093

37. Tetradecanoyl-[acyl-carrier protein]:malonyl-CoA C-acyltransferase(decarboxylating, oxoacyl- and enoyl-reducing) (rxn05323_c0), EC 2.3.1.85, 2.3.1.86
   H+ + NADH + (2E)-Tetradecenoyl-[acp] => NAD + Myristoyl-ACP  (cytosol)
   Genes: CP001726_1_1790 or CP001726_1_1815 or CP001726_1_1828 or CP001726_1_1850 or CP001726_1_1985 or CP001726_1_2874 or CP001726_1_3093

38. Tetradecanoyl-[acyl-carrier protein]:malonyl-[acyl-carrier-protein] C-acyltransferase (decarboxylating) (rxn05344_c0), EC 2.3.1.85, 2.3.1.86
   H+ + Myristoyl-ACP + Malonyl-acyl-carrierprotein- => CO2 + 3-oxohexadecanoyl-acp + ACP  (cytosol)
   Genes: CP001726_1_1790 or CP001726_1_1815 or CP001726_1_1828 or CP001726_1_1850 or CP001726_1_1982 or CP001726_1_1983 or CP001726_1_2874 or CP001726_1_2883 or CP001726_1_3093

39. (3R)-3-Hydroxypalmitoyl-[acyl-carrier-protein]:NADP+ oxidoreductase (rxn05336_c0), EC 2.3.1.85, 2.3.1.86
   NADP + R-3-hydroxypalmitoyl-acyl-carrierprotein- <=> H+ + NADPH + 3-oxohexadecanoyl-acp  (cytosol)
   Genes: CP001726_1_1790 or CP001726_1_1815 or CP001726_1_1828 or CP001726_1_1850 or CP001726_1_1983 or CP001726_1_2874 or CP001726_1_3093

40. fatty-acyl-ACP hydrolase (rxn08434_c0), EC 3.1.2.14
   H2O + Myristoyl-ACP => H+ + ACP + Myristic acid  (cytosol)

41. Tetradecanoyl-[acyl-carrier protein]:malonyl-CoA C-acyltransferase(decarboxylating, oxoacyl- and enoyl-reducing and thioester-hydrolysing) (rxn05351_c0), EC 2.3.1.85, 2.3.1.86
   H+ + NADPH + (2E)-Tetradecenoyl-[acp] => NADP + Myristoyl-ACP  (cytosol)
   Genes: CP001726_1_1790 or CP001726_1_1815 or CP001726_1_1828 or CP001726_1_1850 or CP001726_1_1985 or CP001726_1_2874 or CP001726_1_3093

42. (3R)-3-Hydroxybutanoyl-[acyl-carrier protein]:NADP+ oxidoreductase (rxn05339_c0), EC 2.3.1.85, 2.3.1.86
   NADP + (R)-3-Hydroxybutanoyl-[acyl-carrier protein] <=> H+ + NADPH + Acetoacetyl-ACP  (cytosol)
   Genes: CP001726_1_1790 or CP001726_1_1815 or CP001726_1_1828 or CP001726_1_1850 or CP001726_1_1983 or CP001726_1_2874 or CP001726_1_3093

43. Acyl-[acyl-carrier-protein]:malonyl-[acyl-carrier-protein] C-acyltransferase (decarboxylating) (rxn05347_c0), EC 2.3.1.85, 2.3.1.86
   H+ + Malonyl-acyl-carrierprotein- + Acetyl-ACP => CO2 + Acetoacetyl-ACP + ACP  (cytosol)
   Genes: CP001726_1_1790 or CP001726_1_1815 or CP001726_1_1828 or CP001726_1_1850 or CP001726_1_1982 or CP001726_1_1983 or CP001726_1_2874 or CP001726_1_2883 or CP001726_1_3093

44. Dodecanoyl-[acyl-carrier protein]: malonyl-CoA C-acyltransferase(decarboxylating, oxoacyl- and enoyl-reducing and thioester-hydrolysing) (rxn05355_c0), EC 2.3.1.85, 2.3.1.86
   H+ + NADPH + (2E)-Dodecenoyl-[acp] => NADP + Dodecanoyl-ACP  (cytosol)
   Genes: CP001726_1_1790 or CP001726_1_1815 or CP001726_1_1828 or CP001726_1_1850 or CP001726_1_1985 or CP001726_1_2874 or CP001726_1_3093

45. 4-methyl-3-oxo-hexanoyl-ACP:NADP+ oxidoreductase (rxn05360_c0), EC 1.1.1.100
   H+ + NADPH + 4-methyl-3-oxo-hexanoyl-ACP <=> NADP + 4-methyl-3-hydroxy-hexanoyl-ACP  (cytosol)

46. 6-methyl-3-oxo-octanoyl-ACP:NADP+ oxidoreductase (rxn05364_c0), EC 1.1.1.100
   H+ + NADPH + 6-methyl-3-oxo-octanoyl-ACP <=> NADP + 6-methyl-3-hydroxy-octanoyl-ACP  (cytosol)

47. 8-methyl-3-oxo-decanoyl-ACP:NADP+ oxidoreductase (rxn05368_c0), EC 1.1.1.100
   H+ + NADPH + 8-methyl-3-oxo-decanoyl-ACP <=> NADP + 8-methyl-3-hydroxy-decanoyl-ACP  (cytosol)

48. 10-methyl-3-oxo-dodecanoyl-ACP:NADP+ oxidoreductase (rxn05372_c0), EC 1.1.1.100
   H+ + NADPH + 10-methyl-3-oxo-dodecanoyl-ACP <=> NADP + 10-methyl-3-hydroxy-dodecanoyl-ACP  (cytosol)

49. 12-methyl-3-oxo-tetra-decanoyl-ACP:NADP+ oxidoreductase (rxn05376_c0), EC 1.1.1.100
   H+ + NADPH + 12-methyl-3-oxo-tetra-decanoyl-ACP <=> NADP + 12-methyl-3-hydroxy-tetra-decanoyl-ACP  (cytosol)

50. 14-methyl-3-oxo-hexa-decanoyl-ACP:NADP+ oxidoreductase (rxn05380_c0), EC 1.1.1.100
   H+ + NADPH + 14-methyl-3-oxo-hexa-decanoyl-ACP <=> NADP + 14-methyl-3-hydroxy-hexa-decanoyl-ACP  (cytosol)

51. 5-methyl-3-oxo-hexanoyl-ACP:NADP+ oxidoreductase (rxn05385_c0), EC 1.1.1.100
   H+ + NADPH + 5-methyl-3-oxo-hexanoyl-ACP <=> NADP + 5-methyl-3-hydroxy-hexanoyl-ACP  (cytosol)

52. 7-methyl-3-oxo-octanoyl-ACP:NADP+ oxidoreductase (rxn05389_c0), EC 1.1.1.100
   H+ + NADPH + 7-methyl-3-oxo-octanoyl-ACP <=> NADP + 7-methyl-3-hydroxy-octanoyl-ACP  (cytosol)

53. 9-methyl-3-oxo-decanoyl-ACP:NADP+ oxidoreductase (rxn05393_c0), EC 1.1.1.100
   H+ + NADPH + 9-methyl-3-oxo-decanoyl-ACP <=> NADP + 9-methyl-3-hydroxy-decanoyl-ACP  (cytosol)

54. 11-methyl-3-oxo-dodecanoyl-ACP:NADP+ oxidoreductase (rxn05397_c0), EC 1.1.1.100
   H+ + NADPH + 11-methyl-3-oxo-dodecanoyl-ACP <=> NADP + 11-methyl-3-hydroxy-dodecanoyl-ACP  (cytosol)

55. 13-methyl-3-oxo-tetra-decanoyl-ACP:NADP+ oxidoreductase (rxn05401_c0), EC 1.1.1.100
   H+ + NADPH + 13-methyl-3-oxo-tetra-decanoyl-ACP <=> NADP + 13-methyl-3-hydroxy-tetra-decanoyl-ACP  (cytosol)

56. 15-methyl-3-oxo-hexa-decanoyl-ACP:NADP+ oxidoreductase (rxn05405_c0), EC 1.1.1.100
   H+ + NADPH + 15-methyl-3-oxo-hexa-decanoyl-ACP <=> NADP + 15-methyl-3-hydroxy-hexa-decanoyl-ACP  (cytosol)

57. 4-methyl-3-oxo-pentanoyl-ACP:NADP+ oxidoreductase (rxn05410_c0), EC 1.1.1.100
   H+ + NADPH + 4-methyl-3-oxo-pentanoyl-ACP <=> NADP + 4-methyl-3-hydroxy-pentanoyl-ACP  (cytosol)

58. 6-methyl-3-oxo-heptanoyl-ACP:NADP+ oxidoreductase (rxn05414_c0), EC 1.1.1.100
   H+ + NADPH + 6-methyl-3-oxo-heptanoyl-ACP <=> NADP + 6-methyl-3-hydroxy-heptanoyl-ACP  (cytosol)

59. 8-methyl-3-oxo-nonanoyl-ACP:NADP+ oxidoreductase (rxn05418_c0), EC 1.1.1.100
   H+ + NADPH + 8-methyl-3-oxo-nonanoyl-ACP <=> NADP + 8-methyl-3-hydroxy-nonanoyl-ACP  (cytosol)

60. 10-methyl-3-oxo-undecanoyl-ACP:NADP+ oxidoreductase (rxn05422_c0), EC 1.1.1.100
   H+ + NADPH + 10-methyl-3-oxo-undecanoyl-ACP <=> NADP + 10-methyl-3-hydroxy-undecanoyl-ACP  (cytosol)

61. 12-methyl-3-oxo-tridecanoyl-ACP:NADP+ oxidoreductase (rxn05426_c0), EC 1.1.1.100
   H+ + NADPH + 12-methyl-3-oxo-tridecanoyl-ACP <=> NADP + 12-methyl-3-hydroxy-tridecanoyl-ACP  (cytosol)

62. 14-methyl-3-oxo-pentadecanoyl-ACP:NADP+ oxidoreductase (rxn05430_c0), EC 1.1.1.100
   H+ + NADPH + 14-methyl-3-oxo-pentadecanoyl-ACP <=> NADP + 14-methyl-3-hydroxy-pentadecanoyl-ACP  (cytosol)

63. 3-Hydroxyoctodecanoyl-ACP:NADP+ oxidoreductase (rxn05461_c0), EC 1.1.1.100
   H+ + NADPH + 3-Oxooctodecanoyl-ACP <=> NADP + 3-Hydroxyoctodecanoyl-ACP  (cytosol)

64. acyl-[acyl-carrier-protein]:NAD+ oxidoreductase (rxn05994_c0), EC 1.3.1.9
   H+ + NADH + trans-2,3-Dehydroacyl-[acyl-carrier protein] => NAD + Acyl-[acyl-carrier protein]  (cytosol)
   Genes: CP001726_1_1985

65. Acyl-[acyl-carrier protein]:NADP+ oxidoreductase (A-specific) (rxn05995_c0), EC 1.3.1.10, 1.3.1.104, 1.3.1.39
   H+ + NADPH + trans-2,3-Dehydroacyl-[acyl-carrier protein] => NADP + Acyl-[acyl-carrier protein]  (cytosol)
   Genes: CP001726_1_1985

66. (3R)-3-Hydroxypalmitoyl-[acyl-carrier protein] hydro-lyase (rxn06698_c0), EC 4.2.1.59
   R-3-hydroxypalmitoyl-acyl-carrierprotein- <=> H2O + 2-Hexadecenoyl-[acyl-carrier protein]  (cytosol)

67. rxn07579 (rxn07579_c0), EC 1.3.1.9
   H+ + NADH + (2E)-Octadecenoyl-[acp] => NAD + Stearoyl-[acyl-carrier protein]  (cytosol)
   Genes: CP001726_1_1985

68. RXN-9548 (rxn34724_c0), EC 3.1.2.14
   H2O + Stearoyl-[acyl-carrier protein] => H+ + ACP + ocdca  (cytosol)

69. 3-oxoacyl-[acyl-carrier-protein] reductase (n-C12:1) (rxn07987_c0), EC 1.1.1.100
   H+ + NADPH + 3-oxo-cis-dodec-5-enoyl-[acyl-carrier protein] <=> NADP + (R)-3-hydroxy-cis-dodec-5-enoyl-[acyl-carrier protein]  (cytosol)

70. 3-hydroxyacyl-[acyl-carrier-protein] dehydratase (n-C12:1) (rxn07976_c0), EC 4.2.1.59
   (R)-3-hydroxy-cis-dodec-5-enoyl-[acyl-carrier protein] => H2O + trans-3-cis-5-dodecenoyl-[acyl-carrier protein]  (cytosol)

71. enoyl-[acyl-carrier-protein] reductase (NADH) (n-C12:1) (rxn08386_c0), EC 1.3.1.9
   H+ + NADH + trans-3-cis-5-dodecenoyl-[acyl-carrier protein] <=> NAD + cis-dodec-5-enoyl-[acyl-carrier protein]  (cytosol)
   Genes: CP001726_1_1985

72. enoyl-[acyl-carrier-protein] reductase (NADPH) (n-C12:1) (rxn08387_c0), EC 1.3.1.10, 1.3.1.104, 1.3.1.39
   H+ + NADPH + trans-3-cis-5-dodecenoyl-[acyl-carrier protein] <=> NADP + cis-dodec-5-enoyl-[acyl-carrier protein]  (cytosol)
   Genes: CP001726_1_1985

73. 3-oxoacyl-[acyl-carrier-protein] reductase (n-C14:1) (rxn07989_c0), EC 1.1.1.100
   H+ + NADPH + 3-oxo-cis-myristol-7-eoyl-[acyl-carrier protein] <=> NADP + (R)-3-hydroxy-cis-myristol-7-eoyl-[acyl-carrier protein]  (cytosol)

74. 3-hydroxyacyl-[acyl-carrier-protein] dehydratase (n-C14:1) (rxn07977_c0), EC 4.2.1.59
   (R)-3-hydroxy-cis-myristol-7-eoyl-[acyl-carrier protein] => H2O + trans-3-cis-7-myristoleoyl-[acyl-carrier protein]  (cytosol)

75. enoyl-[acyl-carrier-protein] reductase (NADH) (n-C14:1) (rxn08390_c0), EC 1.3.1.9
   H+ + NADH + trans-3-cis-7-myristoleoyl-[acyl-carrier protein] <=> NAD + Tetradecenoyl-ACP  (cytosol)
   Genes: CP001726_1_1985

76. enoyl-[acyl-carrier-protein] reductase (NADPH) (n-C14:1) (rxn08391_c0), EC 1.3.1.10, 1.3.1.104, 1.3.1.39
   H+ + NADPH + trans-3-cis-7-myristoleoyl-[acyl-carrier protein] <=> NADP + Tetradecenoyl-ACP  (cytosol)
   Genes: CP001726_1_1985

77. 3-oxoacyl-[acyl-carrier-protein] reductase (n-C16:1) (rxn07991_c0), EC 1.1.1.100
   H+ + NADPH + 3-oxo-cis-palm-9-eoyl-[acyl-carrier protein] <=> NADP + (R)-3-hydroxy-cis-palm-9-eoyl-[acyl-carrier protein]  (cytosol)

78. 3-hydroxyacyl-[acyl-carrier-protein] dehydratase (n-C16:1) (rxn07978_c0), EC 4.2.1.59
   (R)-3-hydroxy-cis-palm-9-eoyl-[acyl-carrier protein] => H2O + trans-3-cis-9-palmitoleoyl-[acyl-carrier protein]  (cytosol)

79. enoyl-[acyl-carrier-protein] reductase (NADH) (n-C16:1) (rxn08394_c0), EC 1.3.1.9
   H+ + NADH + trans-3-cis-9-palmitoleoyl-[acyl-carrier protein] <=> NAD + Hexadecenoyl-ACP  (cytosol)
   Genes: CP001726_1_1985

80. enoyl-[acyl-carrier-protein] reductase (NADPH) (n-C16:1) (rxn08395_c0), EC 1.3.1.10, 1.3.1.104, 1.3.1.39
   H+ + NADPH + trans-3-cis-9-palmitoleoyl-[acyl-carrier protein] <=> NADP + Hexadecenoyl-ACP  (cytosol)
   Genes: CP001726_1_1985

81. 3-oxoacyl-[acyl-carrier-protein] reductase (n-C18:0) (rxn07992_c0), EC 1.1.1.100
   H+ + NADPH + 3-Oxooctadecanoyl-[acyl-carrier protein] <=> NADP + R-3-Hydroxyoctadecanoyl-acyl-carrierprotein-  (cytosol)

82. 3-hydroxyacyl-[acyl-carrier-protein] dehydratase (n-C18:0) (rxn07979_c0), EC 4.2.1.59
   R-3-Hydroxyoctadecanoyl-acyl-carrierprotein- => H2O + trans-octadec-2-enoyl-[acyl-carrier protein]  (cytosol)

83. 3-oxoacyl-[acyl-carrier-protein] reductase (n-C18:1) (rxn07993_c0), EC 1.1.1.100
   H+ + NADPH + 3-oxo-cis-vacc-11-enoyl-[acyl-carrier protein] <=> NADP + (R)-3-hydroxy-cis-vacc-11-enoyl-[acyl-carrier protein]  (cytosol)

84. 3-hydroxyacyl-[acyl-carrier-protein] dehydratase (n-C18:1) (rxn07980_c0), EC 4.2.1.59
   (R)-3-hydroxy-cis-vacc-11-enoyl-[acyl-carrier protein] => H2O + trans-3-cis-11-vacceoyl-[acyl-carrier protein]  (cytosol)

85. enoyl-[acyl-carrier-protein] reductase (NADH) (n-C18:1) (rxn08398_c0), EC 1.3.1.9
   H+ + NADH + trans-3-cis-11-vacceoyl-[acyl-carrier protein] <=> NAD + Octadecenoyl-ACP  (cytosol)
   Genes: CP001726_1_1985

86. enoyl-[acyl-carrier-protein] reductase (NADPH) (n-C18:1) (rxn08399_c0), EC 1.3.1.10, 1.3.1.104, 1.3.1.39
   H+ + NADPH + trans-3-cis-11-vacceoyl-[acyl-carrier protein] <=> NADP + Octadecenoyl-ACP  (cytosol)
   Genes: CP001726_1_1985

87. fatty-acyl-ACP hydrolase (rxn09456_c0), EC 3.1.2.14
   H2O + Octadecanoyl-ACP => H+ + ACP + ocdca  (cytosol)